AGORA2 Staphylococcus aureus subsp aureus str JKD6008: Reactions with no subsystem
Organism: Staphylococcus aureus subsp aureus str JKD6008
15 reactions and 22 genes.

1. ATP synthase (four protons for one ATP) (ATPS4), EC 3.6.3.14
   ADP [cytosol] + 4 H+ [extracellular space] + phosphate [cytosol] -> ATP [cytosol] + H2O [cytosol] + 3 H+ [cytosol]
   Genes: SAA6008_RS11560 and SAA6008_RS11565 and unknown gene and SAA6008_RS11570 and unknown gene and SAA6008_RS11580 and unknown genes and SAA6008_RS11575

2. cytochrome oxidase bd (ubiquinol-8: 2 protons) (CYTBD), EC 1.10.3.14
   2 H+ [cytosol] + 0.5 O2 [cytosol] + Ubiquinol-8 [cytosol] -> H2O [cytosol] + 2 H+ [extracellular space] + Ubiquinone-8 [cytosol]
   Genes: 546342.4.1098.peg or 546342.4.1099_19.peg

3. hydrogenase (ubiquinone-8: 2 protons) (HYD1), EC 1.12.99.6
   Hydrogen [cytosol] + 2 H+ [cytosol] + Ubiquinone-8 [cytosol] -> 2 H+ [extracellular space] + Ubiquinol-8 [cytosol]
   Genes: unknown genes and SAA6008_RS05490 and unknown genes

4. NADH dehydrogenase (ubiquinone-8 ) (NADH5), EC 1.6.5.3
   H+ + NADH + Ubiquinone-8 -> NAD+ + Ubiquinol-8  (cytosol)
   Genes: (SAA6008_RS04710 or SAA6008_RS04725) or SAA6008_RS02340

5. Nitrate reductase (Ubiquinol-8) (NO3R1), EC 1.7.99.4
   2 H+ [cytosol] + Nitrate [cytosol] + Ubiquinol-8 [cytosol] -> H2O [cytosol] + 2 H+ [extracellular space] + Nitrite [cytosol] + Ubiquinone-8 [cytosol]
   Genes: 546342.4.2561_3.peg or 546342.4.2562_4.peg or 546342.4.2563_2.peg or 546342.4.2564_1.peg

6. nitrite Reductase (NADH) (NTRIR2x), EC 1.7.1.15
   5 H+ + 3 NADH + Nitrite -> 2 H2O + 3 NAD+ + Ammonium  (cytosol)
   Genes: 546342.4.2566_52.peg or 546342.4.2567_49.peg

7. Nitrite reductase (NADP) (NTRIR2y), EC 1.7.1.4
   5 H+ + 3 NADPH + Nitrite -> 2 H2O + 3 NADP+ + Ammonium  (cytosol)
   Genes: 546342.4.2566_52.peg or 546342.4.2567_49.peg

8. Cytochrome oxidase, proton pump (Menaquinol) (CYOmq), EC 1.10.3.12
   4 H+ [cytosol] + Menaquinol 8 [cytosol] + 0.5 O2 [cytosol] -> H2O [cytosol] + 4 H+ [extracellular space] + Menaquinone 8 [cytosol]
   Genes: 546342.4.1069_10.peg or 546342.4.1070_9.peg or 546342.4.1071_9.peg or 546342.4.1072_11.peg or 546342.4.1073_12.peg

9. NADH dehydrogenase (menaquinone-8 & 0 protons) (NADH10), EC 1.6.5.3
   H+ + Menaquinone 8 + NADH -> Menaquinol 8 + NAD+  (cytosol)
   Genes: (SAA6008_RS04710 or SAA6008_RS04725) or SAA6008_RS02340

10. cytochrome oxidase bd (menaquinol-8: 2 protons) (CYTBD2), EC 1.10.3.12
   2 H+ [cytosol] + Menaquinol 8 [cytosol] + 0.5 O2 [cytosol] -> H2O [cytosol] + 2 H+ [extracellular space] + Menaquinone 8 [cytosol]
   Genes: 546342.4.1098.peg or 546342.4.1099_19.peg

11. bio1
   0.0079397 10-Formyltetrahydrofolate + 0.0079397 2-Demethylmenaquinone 8 + 0.0079397 5-Methyltetrahydrofolate + 0.0079397 acyl carrier protein + 0.0018061 Peptidoglycan polymer (n subunits) + 0.0079397 Adenosylcobalamin + 0.0018061 Anteisoheptadecanoyllipoteichoic acid (n=24), linked, unsubstituted + 0.0018061 Anteisoheptadecanoyllipoteichoic acid (n=24), linked, N-acetyl-D-glucosamine + 0.0018061 Anteisoheptadecanoyllipoteichoic acid (n=24), linked, D-alanine substituted + 0.0018061 Anteisoheptadecanoyllipoteichoic acid (n=24), linked, glucose substituted + 0.26756 L-alanine + 0.0079397 S-Adenosyl-L-methionine + 0.1934 L-arginine + 0.14833 L-asparagine + 0.14833 L-aspartate + 41.2914 ATP + 0.0079397 calcium(2+) + 0.0079397 Chloride + 0.0085871 cardiolipin (tetraoctadecanoyl, n-C18:0) + 0.0085871 cardiolipin (14-methyl-hexadecanoyl, anteiso-C17) + 0.0085871 cardiolipin (15-methyl-hexadecanoyl, iso-C17) + 0.0079397 CoA + 0.0079397 Co2+ + 0.026124 CTP + 0.0079397 Cu2+ + 0.056954 L-cysteine + 0.018035 dATP + 0.0088429 dCTP + 0.0088429 dGTP + DNA replication + 0.018035 dTTP + 0.0079397 FAD + 0.0079397 Fe2+ + 0.0079397 Fe3+ + 0.261 L-glutamine + 0.261 L-glutamate + 0.40933 Glycine + 0.0018061 glycerol teichoic acid (n=45), linked, unsubstituted + 0.0018061 glycerol teichoic acid (n=45), linked, D-ala substituted + 0.0018061 glycerol teichoic acid (n=45), linked, glucose substituted + 0.0079397 Reduced glutathione + 0.042403 GTP + 41.257 H+ + 0.081948 L-histidine + 0.0018061 Isoheptadecanoyllipoteichoic acid (n=24), linked, unsubstituted + 0.0018061 Isoheptadecanoyllipoteichoic acid (n=24), linked, N-acetyl-D-glucosamine + 0.0018061 Isoheptadecanoyllipoteichoic acid (n=24), linked, D-alanine substituted + 0.0018061 Isoheptadecanoyllipoteichoic acid (n=24), linked, glucose substituted + 0.27043 L-isoleucine + 0.0079397 potassium + 0.34746 L-leucine + 0.3237 L-lysine + 0.1135 L-methionine + 0.0079397 magnesium + 0.0079397 Mn2+ + 0.0079397 Menaquinone 8 + 0.0079397 NAD+ + 0.0079397 NADP+ + 0.0085871 phosphatidylethanolamine (dioctadecanoyl, n-C18:0) + 0.0085871 Phosphatidylethanolamine (14-methyl-hexadecanoyl, anteiso-C17) + 0.0085871 Phosphatidylethanolamine (15-methyl-hexadecanoyl, iso-C17) + 0.0085871 Phosphatidylglycerol (dioctadecanoyl, n-C18:0) + 0.0085871 Phosphatidylglycerol (14-methyl-hexadecanoyl, anteiso-C17) + 0.0085871 Phosphatidylglycerol (15-methyl-hexadecanoyl, iso-C17) + 0.17619 L-phenylalanine + 0.0079397 Protoheme + 0.16103 L-proline + Protein biosynthesis + 0.0079397 Putrescine + 0.0079397 Pyridoxal 5-phosphate + 0.0079397 Ubiquinone-8 + 0.0079397 Riboflavin + RNA transcription + 0.21675 L-serine + 0.0079397 Siroheme + 0.0079397 sulfate + 0.0079397 Spermidine + 0.0018061 Stearoyllipoteichoic acid (n=24), linked, unsubstituted + 0.0018061 Stearoyllipoteichoic acid (n=24), linked, N-acetyl-D-glucosamine + 0.0018061 Stearoyllipoteichoic acid (n=24), linked, D-alanine substituted + 0.0018061 Stearoyllipoteichoic acid (n=24), linked, glucose substituted + 0.0018061 minor teichoic acid (acetylgalactosamine glucose phosphate, n=30) + 0.001806 teichuronic acid (GlcA + GalNac, 45 repeating unit) + 0.0079397 5,6,7,8-Tetrahydrofolate + 0.0079397 Thiamine diphosphate + 0.18684 L-threonine + 0.054496 L-tryptophan + 0.11104 L-tyrosine + 0.0018061 Undecaprenyl diphosphate + 0.001806 UDP-D-glucuronate + 0.028225 UTP + 0.30772 L-valine + 0.0079397 Zinc -> 0.0072242 Peptidoglycan polymer (n-1 subunits) + 41.257 ADP + 0.0079397 apoprotein + Produced biomass + 0.0079397 Cobinamide + 0.0079397 5,6-Dimethylbenzimidazole + 45.354 H2O + 41.2491 phosphate + 0.1849 Diphosphate  (cytosol)

12. Nitrate reductase (Menaquinol-8) (NO3R2), EC 1.7.99.4
   2 H+ [cytosol] + Menaquinol 8 [cytosol] + Nitrate [cytosol] -> H2O [cytosol] + 2 H+ [extracellular space] + Menaquinone 8 [cytosol] + Nitrite [cytosol]
   Genes: 546342.4.2561_3.peg or 546342.4.2562_4.peg or 546342.4.2563_2.peg or 546342.4.2564_1.peg

13. Trimethylamine N-oxide reductase (menaquinol 8) (TMAOR1), EC 1.6.6.9
   H+ + Menaquinol 8 + Trimethylamine N-oxide -> H2O + Menaquinone 8 + trimethylamine  (cytosol)

14. NADH dehydrogenase (demethylmenaquinone-8 & 0 protons) (NADH9), EC 1.6.5.3
   2-Demethylmenaquinone 8 + H+ + NADH -> 2-Demethylmenaquinol 8 + NAD+  (cytosol)
   Genes: (SAA6008_RS04725 or SAA6008_RS04710) or SAA6008_RS02340

15. Trimethylamine N-oxide reductase (demethylmenaquinol 8) (TMAOR2), EC 1.6.6.9
   2-Demethylmenaquinol 8 + H+ + Trimethylamine N-oxide -> 2-Demethylmenaquinone 8 + H2O + trimethylamine  (cytosol)